Pathway: Lysine biosynthesis - Staphylococcus aureus 04-02981 (MRSA)
KEGG pathway suy00300
Organism: Staphylococcus aureus 04-02981 (MRSA) (Prokaryotes > Bacteria > Bacilli > Staphylococcus)
Genes are placed on KEGG's reference pathway by orthology. The organism may not use every step.
Class: Metabolism > Amino acid metabolism

Lysine biosynthesis, acetyl-DAP pathway, aspartate => lysine (module M00525, partly present):
1) L-Aspartate => 4-Phospho-L-aspartate. ATP + L-Aspartate <=> ADP + 4-Phospho-L-aspartate (R00480, EC 2.7.2.4). Catalysed by aspartate kinase: SA2981_1282, lysC (SA2981_1347).
2) 4-Phospho-L-aspartate => L-Aspartate 4-semialdehyde. L-Aspartate 4-semialdehyde + Orthophosphate + NADP+ <=> 4-Phospho-L-aspartate + NADPH + H+ (R02291, EC 1.2.1.11). Catalysed by aspartate-semialdehyde dehydrogenase: asd (SA2981_1348).
3) L-Aspartate 4-semialdehyde => (2S,4S)-4-Hydroxy-2,3,4,5-tetrahydrodipicolinate. L-Aspartate 4-semialdehyde + Pyruvate <=> (2S,4S)-4-Hydroxy-2,3,4,5-tetrahydrodipicolinate + H2O (R10147, EC 4.3.3.7). Catalysed by 4-hydroxy-tetrahydrodipicolinate synthase: dapA (SA2981_1349).
4) (2S,4S)-4-Hydroxy-2,3,4,5-tetrahydrodipicolinate => 2,3,4,5-Tetrahydrodipicolinate. 2,3,4,5-Tetrahydrodipicolinate + NAD+ + H2O <=> (2S,4S)-4-Hydroxy-2,3,4,5-tetrahydrodipicolinate + NADH + H+ (R04198, EC 1.17.1.8). Catalysed by 4-hydroxy-tetrahydrodipicolinate reductase: dapB (SA2981_1350). Alternatively: 2,3,4,5-Tetrahydrodipicolinate + NADP+ + H2O <=> (2S,4S)-4-Hydroxy-2,3,4,5-tetrahydrodipicolinate + NADPH + H+ (R04199, EC 1.17.1.8). Catalysed by 4-hydroxy-tetrahydrodipicolinate reductase: dapB.
5) 2,3,4,5-Tetrahydrodipicolinate => N-Acetyl-L-2-amino-6-oxopimelate. 2,3,4,5-Tetrahydrodipicolinate + Acetyl-CoA + H2O <=> N-Acetyl-L-2-amino-6-oxopimelate + CoA (R04364, EC 2.3.1.89). Catalysed by tetrahydrodipicolinate N-acetyltransferase: dapD (SA2981_1351).
6) N-Acetyl-L-2-amino-6-oxopimelate => N6-Acetyl-LL-2,6-diaminoheptanedioate. N6-Acetyl-LL-2,6-diaminoheptanedioate + 2-Oxoglutarate <=> N-Acetyl-L-2-amino-6-oxopimelate + L-Glutamate (R04467, EC 2.6.1.-). Catalysed by aminotransferase: SA2981_1004.
7) N6-Acetyl-LL-2,6-diaminoheptanedioate <=> LL-2,6-Diaminoheptanedioate. Reaction R02733. No gene is listed for this step.
8) LL-2,6-Diaminoheptanedioate <=> meso-2,6-Diaminoheptanedioate. Reaction R02735. No gene is listed for this step.
9) meso-2,6-Diaminoheptanedioate => L-Lysine. meso-2,6-Diaminoheptanedioate <=> L-Lysine + CO2 (R00451, EC 4.1.1.20). Catalysed by diaminopimelate decarboxylase: lysA (SA2981_1354).

Further reactions:
- N-Succinyl-LL-2,6-diaminoheptanedioate => LL-2,6-Diaminoheptanedioate. N-Succinyl-LL-2,6-diaminoheptanedioate + H2O <=> Succinate + LL-2,6-Diaminoheptanedioate (R02734, EC 3.5.1.18). Catalysed by succinyl-diaminopimelate desuccinylase: SA2981_1709, SA2981_1968.
- UDP-N-acetylmuramoyl-L-alanyl-gamma-D-glutamyl-meso-2,6-diaminopimelate => UDP-N-acetylmuramoyl-L-alanyl-D-glutamyl-6-carboxy-L-lysyl-D-alanyl-D-alanine. ATP + UDP-N-acetylmuramoyl-L-alanyl-gamma-D-glutamyl-meso-2,6-diaminopimelate + D-Alanyl-D-alanine <=> ADP + Orthophosphate + UDP-N-acetylmuramoyl-L-alanyl-D-glutamyl-6-carboxy-L-lysyl-D-alanyl-D-alanine (R04617, EC 6.3.2.10). Catalysed by UDP-N-acetylmuramoyl-tripeptide--D-alanyl-D-alanine ligase: murF (SA2981_2023).
- L-Homoserine <=> L-Aspartate 4-semialdehyde. L-Homoserine + NAD+ <=> L-Aspartate 4-semialdehyde + NADH + H+ (R01773, EC 1.1.1.3). Catalysed by homoserine dehydrogenase: dhoM (SA2981_1283).
- L-Homoserine <=> L-Aspartate 4-semialdehyde. L-Homoserine + NADP+ <=> L-Aspartate 4-semialdehyde + NADPH + H+ (R01775, EC 1.1.1.3). Catalysed by homoserine dehydrogenase: dhoM.
